One subsystem of tarmodel_spmobe4 (hongzhonglu/AlphaGEM), a genome-scale metabolic model of an organism or community that the file does not name: 15 reactions and 13 genes.

- D-ribulose 5-phosphate → 2-hydroxy-3-oxobutyl phosphate + formate + H+ in the cytosol. 3,4-dihydroxy-2-butanone-4-phosphate synthase (EC 4.1.99.12), encoded by O60181. PMID 12595523.
- 2-hydroxy-3-oxobutyl phosphate + 5-amino-6-(D-ribitylamino)uracil → 6,7-dimethyl-8-(1-D-ribityl)lumazine + H+ + 2 H2O + phosphate in the cytosol. riboflavin synthase (EC 2.5.1.78), encoded by Q9UUB1. model.S(601,738) curated (PR #222)
- 2 6,7-dimethyl-8-(1-D-ribityl)lumazine + H+ → 5-amino-6-(D-ribitylamino)uracil + riboflavin in the cytosol. riboflavin synthase (EC 2.5.1.9), encoded by Q9Y7P0. model.S(601,739) curated (PR #222)
- ATP + riboflavin → ADP + FMN + H+ in the cytosol. riboflavin kinase (EC 2.7.1.26), encoded by O74866.
- ATP + FMN + H+ → diphosphate + FAD in the cytosol. FMN adenylyltransferase (EC 2.7.7.2), encoded by O74841.
- FMN + 2 H+ + NADH → FMNH2 + NAD in the cytosol. FMN reductase (EC 1.5.1.39), encoded by Q09677 or Q9USJ6. PMID 15184374. model.S(601,338) curated (PR #222)
- FMN + 2 H+ + NADPH → FMNH2 + NADP(+) in the cytosol. FMN reductase (EC 1.5.1.39), encoded by Q09677 or Q9USJ6. PMID 15184374. model.S(601,339) curated (PR #222)
- FMN + H2O ⇌ phosphate + riboflavin in the cytosol. riboflavin-5-phosphate phosphohydrolase (EC 3.1.3.2), encoded by Q01682 or P08091. added after new annotation (PR #142)
- FMN + H2O → phosphate + riboflavin in the extracellular space. acid phosphatase (secreted) (EC 3.1.3.2), encoded by O60172 or Q01682 or P08091. PMID 13405892.
- GTP + 3 H2O → 2,5-diamino-4-hydroxy-6-(5-phosphoribosylamino)pyrimidine + diphosphate + formate + 2 H+ in the cytosol. GTP cyclohydrolase II (EC 3.5.4.25), encoded by Q9P7M9.
- 2,5-diamino-4-hydroxy-6-(5-phosphoribosylamino)pyrimidine + H+ + NADPH → 2,5-diamino-6-(5-phosphono)ribitylamino-4(3H)-pyrimidinone + NADP(+) in the cytosol. 2,5-diamino-6-ribosylamino-4(3H)-pyrimidinone 5'-phosphate reductase (NADPH) (EC 1.1.1.302), encoded by Q9P7L3. PMID 9068650.
- 2,5-diamino-6-(5-phosphono)ribitylamino-4(3H)-pyrimidinone + H+ + H2O → 5-amino-6-(5-phosphoribitylamino)uracil + ammonium in the cytosol. 2,5-diamino-6-ribitylamino-4(3H)-pyrimidinone 5'-phosphate deaminase (EC 3.5.4.26, 5.4.99.28), encoded by Q09709. PMID 9068650. KEGG ID curated (PR #220)
- 5-amino-6-(5-phosphoribitylamino)uracil + H2O → 5-amino-6-(D-ribitylamino)uracil + phosphate in the cytosol. pyrimidine phosphatase, no gene assigned.
- ATP + riboflavin → ADP + FMN + H+ in the mitochondrion. riboflavin kinase (EC 2.7.1.26), encoded by O74866.
- ATP + FMN + H+ → diphosphate + FAD in the mitochondrion. FMN adenylyltransferase, encoded by O74841.

Genes: Q09709, Q9P7L3, O60181, O60172, Q01682, P08091, O74841, Q09677, Q9USJ6, Q9P7M9, O74866, Q9UUB1, Q9Y7P0

Subsystem: Riboflavin metabolism